Cardiolipin Biosynthesis CL(8:0/11:0/16:0/i-21:0) (SMP0226689)

Organism: Homo sapiens
Category: Metabolite Pathway / Metabolic

Summary:
Cardiolipin (CL) is an important component of the inner mitochondrial membrane where it constitutes about 20% of the total lipid composition. It is essential for the optimal function of numerous enzymes that are involved in mitochondrial energy metabolism (Wikipedia). Cardiolipin biosynthesis occurs mainly in the mitochondria, but there also exists an alternative synthesis route for CDP-diacylglycerol that takes place in the endoplasmic reticulum. This second route may supplement this pathway. All membrane-localized enzymes are coloured dark green in the image. First, dihydroxyacetone phosphate (or glycerone phosphate) from glycolysis is used by the cytosolic enzyme glycerol-3-phosphate dehydrogenase [NAD(+)] to synthesize sn-glycerol 3-phosphate. Second, the mitochondrial outer membrane enzyme glycerol-3-phosphate acyltransferase esterifies an acyl-group to the sn-1 position of sn-glycerol 3-phosphate to form 1-acyl-sn-glycerol 3-phosphate (lysophosphatidic acid or LPA). Third, the enzyme 1-acyl-sn-glycerol-3-phosphate acyltransferase converts LPA into phosphatidic acid (PA or 1,2-diacyl-sn-glycerol 3-phosphate) by esterifying an acyl-group to the sn-2 position of the glycerol backbone. PA is then transferred to the inner mitochondrial membrane to continue cardiolipin synthesis. Fourth, magnesium-dependent phosphatidate cytidylyltransferase catalyzes the conversion of PA into CDP-diacylglycerol. Fifth, CDP-diacylglycerol--glycerol-3-phosphate 3-phosphatidyltransferase synthesizes phosphatidylglycerophosphate (PGP). Sixth, phosphatidylglycerophosphatase and protein-tyrosine phosphatase dephosphorylates PGP to form phosphatidylglycerol (PG). Last, cardiolipin synthase catalyzes the synthesis of cardiolipin by transferring a phosphatidyl group from a second CDP-diacylglycerol to PG. It requires a divalent metal cation cofactor.

Reactions among these elements:
1. Dihydroxyacetone phosphate + NADH => Glycerol 3-phosphate + NAD; enzyme: Glycerol-3-phosphate dehydrogenase [NAD(+)], cytoplasmic (GPD1)
2. Octanoyl-CoA + Glycerol 3-phosphate => Coenzyme A + LysoPA(8:0/0:0); enzyme: Glycerol-3-phosphate acyltransferase (GPAM)

Proteins:
Glycerol-3-phosphate dehydrogenase [NAD(+)], cytoplasmic (GPD1, P21695); 1-Acyl-sn-glycerol-3-phosphate acyltransferase epsilon (AGPAT5, Q9NUQ2); Phosphatidate cytidylyltransferase 2 (CDS2, O95674); CDP-diacylglycerol--glycerol-3-phosphate 3-phosphatidyltransferase, mitochondrial (PGS1, Q32NB8); Phosphatidylglycerophosphatase and protein-tyrosine phosphatase 1 (PTPMT1, Q8WUK0); Cardiolipin synthase (CRLS1, Q9UJA2); Glycerol-3-phosphate acyltransferase

Genes in the diagram:
GPAM

Metabolites:
Coenzyme A; Cytidine monophosphate; Cytidine triphosphate; Dihydroxyacetone phosphate; Glycerol 3-phosphate; Hydrogen Ion; LysoPA(8:0/0:0); NAD; NADH; Octanoyl-CoA; PG(16:0/16:0); Phosphate; Pyrophosphate; Undecanoyl-CoA; Water

References:
PMID 16678169, PMID 21173190, PMID 22409430, PMID 18238778, PMID 16460752, PMID 24549054, PMID 7772607, PMID 14702039, PMID 17974005